Generated by homology with MetaCyc database (JunGeng/Microbiota-D3): 1-butanol autotrophic biosynthesis (engineered)
Organism: Haemophilus haemolyticus
4 reactions and 5 genes.

reaction | equation | compartment | EC | gene rule | PMID
2PGADEHYDRAT-RXN: enolase;phosphoglycerate enolase;phosphopyruvate hydratase | 2-phospho-D-glycerate <-> phosphoenolpyruvate + H2O | system | 4.2.1.11 | eno [WP_005635098.1] | -
PEPDEPHOS-RXN: pyruvate kinase | ADP + phosphoenolpyruvate + H+ -> ATP + pyruvate | system | 2.7.1.40 | WP_032826498.1 | -
PYRUVDEH-RXN: pyruvate dehydrogenase | CoA + NAD+ + pyruvate -> acetyl-CoA + CO2 + NADH | system | - | WP_005646505.1 or WP_005646575.1 | -
PHOSGLYPHOS-RXN: phosphoglycerate kinase;3-phosphoglycerate kinase | ATP + 3-phospho-D-glycerate <-> ADP + 3-phospho-D-glyceroyl-phosphate | system | 2.7.2.3 | WP_005636648.1 | -